Cardiolipin Biosynthesis CL(14:0/i-16:0/i-19:0/21:0) (SMP0203769)

Organism: Homo sapiens
Category: Metabolic

Description:
Cardiolipin (CL) is an important component of the inner mitochondrial membrane where it constitutes about 20% of the total lipid composition. It is essential for the optimal function of numerous enzymes that are involved in mitochondrial energy metabolism (Wikipedia). Cardiolipin biosynthesis occurs mainly in the mitochondria, but there also exists an alternative synthesis route for CDP-diacylglycerol that takes place in the endoplasmic reticulum. This second route may supplement this pathway. All membrane-localized enzymes are coloured dark green in the image. First, dihydroxyacetone phosphate (or glycerone phosphate) from glycolysis is used by the cytosolic enzyme glycerol-3-phosphate dehydrogenase [NAD(+)] to synthesize sn-glycerol 3-phosphate. Second, the mitochondrial outer membrane enzyme glycerol-3-phosphate acyltransferase esterifies an acyl-group to the sn-1 position of sn-glycerol 3-phosphate to form 1-acyl-sn-glycerol 3-phosphate (lysophosphatidic acid or LPA). Third, the enzyme 1-acyl-sn-glycerol-3-phosphate acyltransferase converts LPA into phosphatidic acid (PA or 1,2-diacyl-sn-glycerol 3-phosphate) by esterifying an acyl-group to the sn-2 position of the glycerol backbone. PA is then transferred to the inner mitochondrial membrane to continue cardiolipin synthesis. Fourth, magnesium-dependent phosphatidate cytidylyltransferase catalyzes the conversion of PA into CDP-diacylglycerol. Fifth, CDP-diacylglycerol--glycerol-3-phosphate 3-phosphatidyltransferase synthesizes phosphatidylglycerophosphate (PGP). Sixth, phosphatidylglycerophosphatase and protein-tyrosine phosphatase dephosphorylates PGP to form phosphatidylglycerol (PG). Last, cardiolipin synthase catalyzes the synthesis of cardiolipin by transferring a phosphatidyl group from a second CDP-diacylglycerol to PG. It requires a divalent metal cation cofactor.

References:
PMID 16678169, PMID 21173190, PMID 22409430, PMID 18238778, PMID 16460752, PMID 24549054, PMID 7772607, PMID 14702039, PMID 17974005